One subsystem of Lactobacillus paracasei subsp. paracasei Lpp230 (Tjmoutinho/Lactobacillus), a genome-scale metabolic model of Lacticaseibacillus paracasei subsp. paracasei Lpp230: 3 reactions and 2 genes.
The model file names no subsystems; reactions are grouped by the subsystem or pathway that their identifiers have in BiGG, VMH, KEGG or MetaCyc, so a group may be only a fragment of its pathway.

1. rxn03366, EC 1.2.1.-
   H2O + NADP + 5-(2'-Formylethyl)-4,6-dihydroxypicolinate ⇌ NADPH + 2 H+ + 5-(2'-Carboxyethyl)-4,6-dihydroxypicolinate  (cytosol)
   Genes: 1256219_._3_._peg_._2665

2. rxn03365, EC 1.2.1.-
   H2O + NAD + 5-(2'-Formylethyl)-4,6-dihydroxypicolinate ⇌ NADH + 2 H+ + 5-(2'-Carboxyethyl)-4,6-dihydroxypicolinate  (cytosol)
   Genes: 1256219_._3_._peg_._2665

3. 2-oxoadipate dehydrogenase complex, EC 1.2.4.2, 1.8.1.4, 2.3.1.61
   NAD + CoA + H+ + 2-Oxoadipate ⇌ NADH + CO2 + Glutaryl-CoA  (cytosol)
   Genes: 1256219_._3_._peg_._730

Subsystem: Tryptophan metabolism